Organism: Escherichia coli O157:H7 str. TW14359
Category: Metabolite Pathway / Metabolic
Propagated by homology from SMP0002070

Summary
The enzymes involved in the decarboxylation of succinate to propionate are encoded in the Escherichia coli operon. A CoA transferase reaction is catalyzed by YgfH with succinyl CoA and propionyl CoA donating and succinate and propionate accepting. Sbm, sleeping beauty mutase or methylmalonyl-CoA mutase, is an apoenzyme that is activated by binding of adenosylcobalamin. Sbm catalyzes the methylmalonyl CoA mutase reaction. The metabolic function if this pathway is still unknown.

References
PMID 1355087, PMID 18950999, PMID 9278503, PMID 16738553, PMID 10769117

Pathway: Conversion of Succinate to Propanoate (SMP0348428, PW354197)